toluene degradation to benzoate in an organism or community that the file does not name
Subsystem of GCA_001077535.2 (dienerlab/2026_strain_course), a genome-scale metabolic model of an organism or community that the file does not name. It holds 8 reactions and 6 genes.

reaction | equation | compartment | EC | gene rule | PMID
4-hydroxybenzaldehyde:NAD+ oxidoreductase | H2O + NAD + p-Hydroxybenzaldehyde <-> 2 H+ + NADH + 4-Hydroxybenzoate | cytosol | 1.2.1.28 | CP011968_1_2153 or CP011968_1_621 | -
Benzaldehyde:NAD+ oxidoreductase | H2O + NAD + Benzaldehyde <-> 2 H+ + NADH + Benzoate | cytosol | 1.2.1.28 | CP011968_1_2153 or CP011968_1_621 | -
Phenylethylalcohol:NAD+ oxidoreductase | NAD + 2-phenylethanol <-> H+ + NADH + alpha-Tolualdehyde | cytosol | 1.1.1.1 | CP011968_1_1844 or CP011968_1_2867 or CP011968_1_2907 or CP011968_1_447 | -
4-Hydroxyphenylethanol:NAD+ oxidoreductase | NAD + Tyrosol <-> H+ + NADH + 4-Hydroxyphenylacetaldehyde | cytosol | 1.1.1.1 | CP011968_1_1844 or CP011968_1_2867 or CP011968_1_2907 or CP011968_1_447 | -
p-Methylbenzaldehyde:NADP+ oxidoreductase | H2O + NADP + p-Tolualdehyde <-> 2 H+ + NADPH + Toluate | cytosol | 1.2.1.7 | CP011968_1_2153 | -
rxn03934 | H2O + NADP + o-Tolualdehyde <-> 2 H+ + NADPH + o-Toluate | cytosol | 1.2.1.7 | CP011968_1_2153 | -
rxn03935 | H2O + NADP + m-Tolualdehyde <-> 2 H+ + NADPH + m-toluate | cytosol | 1.2.1.7 | CP011968_1_2153 | -
3-hydroxybenzaldehyde:NAD+ oxidoreductase | H2O + NAD + 3-Hydroxybenzaldehyde <-> 2 H+ + NADH + 3-Hydroxybenzoate | cytosol | 1.2.1.28 | CP011968_1_2153 or CP011968_1_621 | -

Genes: CP011968_1_2153, CP011968_1_621, CP011968_1_1844, CP011968_1_2867, CP011968_1_2907, CP011968_1_447